Cardiolipin Biosynthesis CL(a-13:0/14:0/20:0/23:0) (SMP0230653)

Organism: Homo sapiens
Category: Metabolite Pathway / Metabolic

Summary:
Cardiolipin (CL) is an important component of the inner mitochondrial membrane where it constitutes about 20% of the total lipid composition. It is essential for the optimal function of numerous enzymes that are involved in mitochondrial energy metabolism (Wikipedia). Cardiolipin biosynthesis occurs mainly in the mitochondria, but there also exists an alternative synthesis route for CDP-diacylglycerol that takes place in the endoplasmic reticulum. This second route may supplement this pathway. All membrane-localized enzymes are coloured dark green in the image. First, dihydroxyacetone phosphate (or glycerone phosphate) from glycolysis is used by the cytosolic enzyme glycerol-3-phosphate dehydrogenase [NAD(+)] to synthesize sn-glycerol 3-phosphate. Second, the mitochondrial outer membrane enzyme glycerol-3-phosphate acyltransferase esterifies an acyl-group to the sn-1 position of sn-glycerol 3-phosphate to form 1-acyl-sn-glycerol 3-phosphate (lysophosphatidic acid or LPA). Third, the enzyme 1-acyl-sn-glycerol-3-phosphate acyltransferase converts LPA into phosphatidic acid (PA or 1,2-diacyl-sn-glycerol 3-phosphate) by esterifying an acyl-group to the sn-2 position of the glycerol backbone. PA is then transferred to the inner mitochondrial membrane to continue cardiolipin synthesis. Fourth, magnesium-dependent phosphatidate cytidylyltransferase catalyzes the conversion of PA into CDP-diacylglycerol. Fifth, CDP-diacylglycerol--glycerol-3-phosphate 3-phosphatidyltransferase synthesizes phosphatidylglycerophosphate (PGP). Sixth, phosphatidylglycerophosphatase and protein-tyrosine phosphatase dephosphorylates PGP to form phosphatidylglycerol (PG). Last, cardiolipin synthase catalyzes the synthesis of cardiolipin by transferring a phosphatidyl group from a second CDP-diacylglycerol to PG. It requires a divalent metal cation cofactor.

Proteins:
Glycerol-3-phosphate dehydrogenase [NAD(+)], cytoplasmic (GPD1, P21695); 1-Acyl-sn-glycerol-3-phosphate acyltransferase epsilon (AGPAT5, Q9NUQ2); Phosphatidate cytidylyltransferase 2 (CDS2, O95674); CDP-diacylglycerol--glycerol-3-phosphate 3-phosphatidyltransferase, mitochondrial (PGS1, Q32NB8); Phosphatidylglycerophosphatase and protein-tyrosine phosphatase 1 (PTPMT1, Q8WUK0); Cardiolipin synthase (CRLS1, Q9UJA2); Glycerol-3-phosphate acyltransferase

Genes in the diagram:
GPAM

Metabolites:
Anteisotridecanoyl-CoA; Coenzyme A; Cytidine monophosphate; Cytidine triphosphate; Dihydroxyacetone phosphate; Glycerol 3-phosphate; Hydrogen Ion; LysoPA(a-13:0/0:0); NAD; NADH; PG(16:0/16:0); Phosphate; Pyrophosphate; Tetradecanoyl-CoA ; Water

Reactions among these elements:
1. Dihydroxyacetone phosphate + NADH => Glycerol 3-phosphate + NAD; enzyme: Glycerol-3-phosphate dehydrogenase [NAD(+)], cytoplasmic (GPD1)
2. Anteisotridecanoyl-CoA + Glycerol 3-phosphate => Coenzyme A + LysoPA(a-13:0/0:0); enzyme: Glycerol-3-phosphate acyltransferase (GPAM)

References:
PMID 16678169, PMID 21173190, PMID 22409430, PMID 18238778, PMID 16460752, PMID 24549054, PMID 7772607, PMID 14702039, PMID 17974005